One subsystem of Path2Models BMID000000142181, a genome-scale metabolic model of Ilumatobacter coccineum YM16-304: 9 reactions and 12 genes.
The model assigns no subsystems; reactions are grouped by the KEGG pathway of their KEGG reaction, so a group may be only a fragment of its pathway. Arrows are two-way because the pipeline did not curate directions.

reaction | equation | compartment | EC | gene rule | PMID
D-Ribulose-5-phosphate 3-epimerase | D-xylulose 5-phosphate(2-) <-> D-ribulose 5-phosphate(2-) | intracellular | 5.1.3.1 | YM304_23000 | -
ATP:D-ribulose 5-phosphotransferase | H(+) + D-ribulose 5-phosphate(2-) + ADP <-> ATP + D-Ribulose | intracellular | 2.7.1.16, 2.7.1.47 | YM304_40190 | -
beta-D-glucuronoside glucuronosohydrolase | acceptor beta-D-glucuronoside + H2O <-> D-glucopyranuronate + a primary alcohol | intracellular | 3.2.1.31 | YM304_25780 | -
L-ribulose-5-phosphate 4-epimerase | D-xylulose 5-phosphate(2-) <-> L-ribulose 5-phosphate(2-) | intracellular | 5.1.3.4 | YM304_40170 | -
ATP:L-ribulose 5-phosphotransferase | H(+) + ADP + L-ribulose 5-phosphate(2-) <-> L-Ribulose + ATP | intracellular | 2.7.1.16 | YM304_40190 | -
ATP:D-xylulose 5-phosphotransferase | H(+) + D-xylulose 5-phosphate(2-) + ADP <-> ATP + D-Xylulose | intracellular | 2.7.1.17 | YM304_20100 or YM304_27970 or YM304_28000 or YM304_40130 | -
D-xylose aldose-ketose-isomerase | D-xylose <-> D-Xylulose | intracellular | 5.3.1.5 | YM304_31700 | -
UTP:alpha-D-glucose-1-phosphate uridylyltransferase | H(+) + diphosphate(3-) + UDP-D-glucose(2-) <-> H(+) + UTP (3-) + alpha-D-glucose 1-phosphate(2-) | intracellular | 2.7.7.9 | YM304_11010 | -
UDP-glucose:NAD+ 6-oxidoreductase | H2O + UDP-D-glucose(2-) + 2 NAD(+) <-> 3 H(+) + 2 NADH(2-) + UDP-alpha-D-glucuronate(3-) | intracellular | 1.1.1.22 | YM304_22050 or YM304_30190 | -

Genes: YM304_23000, YM304_25780, YM304_40190, YM304_40170, YM304_20100, YM304_27970, YM304_28000, YM304_40130, YM304_31700, YM304_11010, YM304_22050, YM304_30190

Subsystem: Pentose and glucuronate interconversions